Glyoxylate and dicarboxylate metabolism in an organism that the file does not name
Subsystem of model_carveme (Halo-GEM), a genome-scale metabolic model of an organism that the file does not name. It holds 3 reactions and 7 genes.
The model file names no subsystems; reactions are grouped by the subsystem or pathway that their identifiers have in BiGG, VMH, KEGG or MetaCyc, so a group may be only a fragment of its pathway.

1. Glycolate oxidase, EC 1.1.3.15
   Glycolate + O2 -> Glyoxylate + Hydrogen peroxide  (cytosol)
   Genes: G_g3216 or (G_g1103 and G_g1104 and G_g1105)

2. Glyoxylate oxidase
   Glyoxylate + H2O + NAD+ -> 2 H+ + NADH + Oxalate  (cytosol)
   Genes: G_g1377 or G_g2568

3. Serine-glyoxilate aminotransferase, EC 2.6.1.45
   Glyoxylate + L-Serine <-> Glycine + Hydroxypyruvate  (cytosol)
   Genes: G_g1519